Cardiolipin Biosynthesis CL(a-13:0/i-24:0/i-21:0/i-16:0) (SMP0049079, PW049987)

Organism: Homo sapiens
Category: Disease

Description
Cardiolipin (CL) is an important component of the inner mitochondrial membrane where it constitutes about 20% of the total lipid composition. It is essential for the optimal function of numerous enzymes that are involved in mitochondrial energy metabolism. (Wikipedia) Cardiolipin biosynthesis occurs mainly in the mitochondria, but there also exists an alternative synthesis route for CDP-diacylglycerol that takes place in the endoplasmic reticulum. This second route may supplement this pathway. All membrane-localized enzymes are coloured dark green in the image. First, dihydroxyacetone phosphate (or glycerone phosphate) from glycolysis is used by the cytosolic enzyme glycerol-3-phosphate dehydrogenase [NAD(+)] to synthesize sn-glycerol 3-phosphate. Second, the mitochondrial outer membrane enzyme glycerol-3-phosphate acyltransferase esterifies an acyl-group to the sn-1 position of sn-glycerol 3-phosphate to form 1-acyl-sn-glycerol 3-phosphate (lysophosphatidic acid or LPA). Third, the enzyme 1-acyl-sn-glycerol-3-phosphate acyltransferase converts LPA into phosphatidic acid (PA or 1,2-diacyl-sn-glycerol 3-phosphate) by esterifying an acyl-group to the sn-2 position of the glycerol backbone. PA is then transferred to the inner mitochondrial membrane to continue cardiolipin synthesis. Fourth, magnesium-dependent phosphatidate cytidylyltransferase catalyzes the conversion of PA into CDP-diacylglycerol. Fifth, CDP-diacylglycerol--glycerol-3-phosphate 3-phosphatidyltransferase synthesizes phosphatidylglycerophosphate (PGP). Sixth, phosphatidylglycerophosphatase and protein-tyrosine phosphatase dephosphorylates PGP to form phosphatidylglycerol (PG). Last, cardiolipin synthase catalyzes the synthesis of cardiolipin by transferring a phosphatidyl group from a second CDP-diacylglycerol to PG. It requires a divalent metal cation cofactor. Newly synthesized cardiolipins undergo remodeling, a process carried out by the enzyme tafazzin. A mutated tafazzin gene disrupts this post-synthetic remodeling and causes Barth syndrome (BTHS), an X-linked human disease (PMID: 16973164). BTHS patients seem to lack acyl specificity and consequently, many potential cardiolipin species can exist (PMID: 16226238).

Reactions
1. NADH + Dihydroxyacetone phosphate + Hydrogen Ion => NAD + Glycerol 3-phosphate; enzyme: Glycerol-3-phosphate dehydrogenase [NAD(+)], cytoplasmic (GPD1)
2. Anteisotridecanoyl-CoA + Glycerol 3-phosphate => Coenzyme A + LPA(a-13:0/0:0); enzyme: Glycerol-3-phosphate acyltransferase 1, mitochondrial (GPAM)
3. Isotetracosanoyl-CoA + LPA(a-13:0/0:0) => Coenzyme A + PA(a-13:0/i-24:0); enzyme: 1-acyl-sn-glycerol-3-phosphate acyltransferase epsilon (AGPAT5)
4. PA(a-13:0/i-24:0) + Cytidine triphosphate => CDP-DG(a-13:0/i-24:0) + Pyrophosphate; enzyme: Phosphatidate cytidylyltransferase 2 (CDS2); EC 2.7.7.41
5. CDP-DG(a-13:0/i-24:0) + Glycerol 3-phosphate => Cytidine monophosphate + PGP(a-13:0/i-24:0); enzyme: CDP-diacylglycerol--glycerol-3-phosphate 3-phosphatidyltransferase, mitochondrial (PGS1); EC 2.7.8.5
6. Water + PGP(a-13:0/i-24:0) => PG(a-13:0/i-24:0) + Phosphate; enzyme: Phosphatidylglycerophosphatase and protein-tyrosine phosphatase 1 (PTPMT1)
7. CDP-DG(i-21:0/i-16:0) + PG(a-13:0/i-24:0) => Cytidine monophosphate + CL(a-13:0/i-24:0/i-21:0/i-16:0); enzyme: Cardiolipin synthase (CRLS1)

Linked pathways
Glycolysis via Dihydroxyacetone phosphate

Proteins
Phosphatidate cytidylyltransferase 2 (CDS2, O95674); Cardiolipin synthase (CRLS1, Q9UJA2); CDP-diacylglycerol--glycerol-3-phosphate 3-phosphatidyltransferase, mitochondrial (PGS1, Q32NB8); Glycerol-3-phosphate acyltransferase 1, mitochondrial (GPAM, Q9HCL2); Glycerol-3-phosphate dehydrogenase [NAD(+)], cytoplasmic (GPD1, P21695); Phosphatidylglycerophosphatase and protein-tyrosine phosphatase 1 (PTPMT1, Q8WUK0); 1-acyl-sn-glycerol-3-phosphate acyltransferase epsilon (AGPAT5, Q9NUQ2)

Metabolites
Anteisotridecanoyl-CoA; CDP-DG(a-13:0/i-24:0); CDP-DG(i-21:0/i-16:0); CL(a-13:0/i-24:0/i-21:0/i-16:0); Coenzyme A; Cytidine monophosphate; Cytidine triphosphate; Dihydroxyacetone phosphate; Glycerol 3-phosphate; Hydrogen Ion; Isotetracosanoyl-CoA; LPA(a-13:0/0:0); NAD; NADH; PA(a-13:0/i-24:0); PG(a-13:0/i-24:0); PGP(a-13:0/i-24:0); Phosphate; Pyrophosphate; Water

References
PMID 16678169, PMID 21173190, PMID 22409430, PMID 18238778, PMID 16460752, PMID 24549054, PMID 7772607, PMID 14702039, PMID 17974005